Biosynthesis of nucleotide sugars - Mesoplasma coleopterae
KEGG pathway mcol01250
Organism: Mesoplasma coleopterae (Prokaryotes > Bacteria > Mycoplasmatota > Mesoplasma)
Derived from the reference map by orthology, which does not show that the pathway is active here.
Only part of this genome's gene assignments is listed here.
Class: Pathway map

UDP-Glc biosynthesis, Glc => UDP-Glc (module M00549, partly present)
1. alpha-D-Glucose => alpha-D-Glucose 6-phosphate. ATP + alpha-D-Glucose <=> ADP + alpha-D-Glucose 6-phosphate (R01786, EC 2.7.1.2). Catalysed by glucokinase: glk (MCOLE_v1c05160).
2. alpha-D-Glucose 6-phosphate => D-Glucose 1-phosphate. D-Glucose 1-phosphate <=> alpha-D-Glucose 6-phosphate (R00959, EC 5.4.2.2). Catalysed by phosphoglucomutase: manB (MCOLE_v1c01330).
3. D-Glucose 1-phosphate => UDP-glucose. Reaction R00289.

Further reactions
  alpha-D-Glucose 6-phosphate <=> D-Fructose 6-phosphate (R13199, EC 5.3.1.9). Catalysed by glucose-6-phosphate isomerase: pgi (MCOLE_v1c02740).
  D-Fructose => D-Fructose 6-phosphate. ATP + D-Fructose <=> ADP + D-Fructose 6-phosphate (R00760, EC 2.7.1.4). Catalysed by fructokinase: scrK (MCOLE_v1c05370).
